Reactions with no subsystem in Escherichia coli W26
Subsystem of AGORA2 Escherichia coli W26, a genome-scale metabolic model of Escherichia coli W26, version 2.01. It holds 36 reactions and 11 genes.

1. ATP synthase (four protons for one ATP), periplasmatic
   ADP [cytosol] + 4 H+ [periplasm] + phosphate [cytosol] => ATP [cytosol] + H2O [cytosol] + 3 H+ [cytosol]

2. cytochrome oxidase bd (ubiquinol-8: 2 protons), periplasmatic
   2 H+ [cytosol] + 0.5 O2 [cytosol] + Ubiquinol-8 [cytosol] => H2O [cytosol] + 2 H+ [periplasm] + Ubiquinone-8 [cytosol]

3. formate dehydrogenase (quinone-8: 2 protons), periplasmatic
   Formate [cytosol] + 3 H+ [cytosol] + Ubiquinone-8 [cytosol] => CO2 [cytosol] + 2 H+ [periplasm] + Ubiquinol-8 [cytosol]

4. FMNH2-dependent monooxygenase, EC 1.14.14.5
   Reduced FMN + Isethionic acid + O2 => FMN + glycolaldehyde + H2O + H+ + Sulfite  (cytosol)
   Genes: ECW26_RS05565

5. FMNH2-dependent monooxygenase (methanesulfonate), EC 1.14.14.34, 1.14.14.5, 1.14.14.
   Reduced FMN + methanesulfonate + O2 => formaldehyde + FMN + H2O + H+ + Sulfite  (cytosol)
   Genes: ECW26_RS05565

6. FMNH2-dependent monooxygenase (ethanesulfonate)
   ethanesulfonate + Reduced FMN + O2 => Acetaldehyde + FMN + H2O + H+ + Sulfite  (cytosol)
   Genes: ECW26_RS05565

7. FMNH2-dependent monooxygenase (butanesulfonate), EC 1.14.14.5
   butanesulfonate + Reduced FMN + O2 => Butanal + FMN + H2O + H+ + Sulfite  (cytosol)
   Genes: ECW26_RS05565

8. FMN-dependent monooxygenase (hexanesulfonate)
   Reduced FMN + hexanesulfonate + O2 => FMN + H2O + H+ + hexanal + Sulfite  (cytosol)
   Genes: ECW26_RS05565

9. FMNH2-dependent monooxygenase (sulfoacetate)
   Reduced FMN + O2 + sulfoacetate => FMN + glyoxylate + H2O + H+ + Sulfite  (cytosol)
   Genes: ECW26_RS05565

10. frdo, EC 1.18.1.2
   Reduced ferredoxin + NADP+ => Oxidized ferredoxin + H+ + NADPH  (cytosol)
   Genes: ECW26_RS18095

11. hydrogen:ferredoxin oxidoreductase, EC 1.12.7.2
   Reduced ferredoxin => Oxidized ferredoxin + Hydrogen  (cytosol)

12. hydrogenase (ubiquinone-8: 2 protons), periplasmatic
   Hydrogen [cytosol] + 2 H+ [cytosol] + Ubiquinone-8 [cytosol] => 2 H+ [periplasm] + Ubiquinol-8 [cytosol]

13. Hydrogenase (menaquinone8: 2 protons), periplasmatic
   Hydrogen [cytosol] + 2 H+ [cytosol] + Menaquinone 8 [cytosol] => 2 H+ [periplasm] + Menaquinol 8 [cytosol]

14. Cytochrome oxidase, proton pump (Menaquinol), periplasmatic
   4 H+ [cytosol] + Menaquinol 8 [cytosol] + 0.5 O2 [cytosol] => H2O [cytosol] + 4 H+ [periplasm] + Menaquinone 8 [cytosol]

15. NADH dehydrogenase (menaquinone-8 & 0 protons), EC 1.6.5.3
   H+ + Menaquinone 8 + NADH => Menaquinol 8 + NAD+  (cytosol)
   Genes: ECW26_RS04675

16. cytochrome oxidase bd (menaquinol-8: 2 protons), periplasmatic
   2 H+ [cytosol] + Menaquinol 8 [cytosol] + 0.5 O2 [cytosol] => H2O [cytosol] + 2 H+ [periplasm] + Menaquinone 8 [cytosol]

17. bio1
   0.0079397 10-Formyltetrahydrofolate + 0.0079397 2-Demethylmenaquinone 8 + 0.0079397 5-Methyltetrahydrofolate + 0.0079397 acyl carrier protein + 0.0018061 Peptidoglycan polymer (n subunits) + 0.0079397 Adenosylcobalamin + 0.26756 L-alanine + 0.0079397 S-Adenosyl-L-methionine + 0.1934 L-arginine + 0.14833 L-asparagine + 0.14833 L-aspartate + 41.2914 ATP + 0.0079397 calcium(2+) + 0.0079397 Chloride + 0.0085871 cardiolipin (tetraoctadecanoyl, n-C18:0) + 0.0085871 cardiolipin (14-methyl-hexadecanoyl, anteiso-C17) + 0.0085871 cardiolipin (15-methyl-hexadecanoyl, iso-C17) + 0.0079397 CoA + 0.0079397 Co2+ + 0.025039 core oligosaccharide lipid A + 0.026124 CTP + 0.0079397 Cu2+ + 0.056954 L-cysteine + 0.013275 dATP + 0.013598 dCTP + 0.013598 dGTP + DNA replication + 0.013275 dTTP + 0.0079397 FAD + 0.0079397 Fe2+ + 0.0079397 Fe3+ + 0.261 L-glutamine + 0.261 L-glutamate + 0.40933 Glycine + 0.0079397 Reduced glutathione + 0.042403 GTP + 41.257 H+ + 0.081948 L-histidine + 0.27043 L-isoleucine + 0.0079397 potassium + 0.02504 KDO(2)-lipid IV(A) with laurate + 0.34746 L-leucine + 0.3237 L-lysine + 0.1135 L-methionine + 0.0079397 magnesium + 0.0079397 Mn2+ + 0.0079397 Menaquinone 8 + 0.0079397 NAD+ + 0.0079397 NADP+ + 0.0085871 phosphatidylethanolamine (dioctadecanoyl, n-C18:0) + 0.0085871 Phosphatidylethanolamine (14-methyl-hexadecanoyl, anteiso-C17) + 0.0085871 Phosphatidylethanolamine (15-methyl-hexadecanoyl, iso-C17) + 0.0085871 Phosphatidylglycerol (dioctadecanoyl, n-C18:0) + 0.0085871 Phosphatidylglycerol (14-methyl-hexadecanoyl, anteiso-C17) + 0.0085871 Phosphatidylglycerol (15-methyl-hexadecanoyl, iso-C17) + 0.17619 L-phenylalanine + 0.0079397 Protoheme + 0.16103 L-proline + Protein biosynthesis + 0.0079397 Putrescine + 0.0079397 Pyridoxal 5-phosphate + 0.0079397 Ubiquinone-8 + 0.0079397 Riboflavin + RNA transcription + 0.21675 L-serine + 0.0079397 Siroheme + 0.0079397 sulfate + 0.0079397 Spermidine + 0.0079397 5,6,7,8-Tetrahydrofolate + 0.0079397 Thiamine diphosphate + 0.18684 L-threonine + 0.054496 L-tryptophan + 0.11104 L-tyrosine + 0.0018061 Undecaprenyl diphosphate + 0.028225 UTP + 0.30772 L-valine + 0.0079397 Zinc => 0.0072242 Peptidoglycan polymer (n-1 subunits) + 41.257 ADP + 0.0079397 apoprotein + Produced biomass + 0.0079397 Cobinamide + 0.0079397 5,6-Dimethylbenzimidazole + 45.354 H2O + 41.2491 phosphate + 0.18489 Diphosphate  (cytosol)

18. Dimethyl sulfoxide reductase (Menaquinol 8), EC 1.8.5.3
   Dimethyl sulfoxide + Menaquinol 8 => Dimethyl sulfide + H2O + Menaquinone 8  (cytosol)
   Genes: ECW26_RS05750 and ECW26_RS05745 and ECW26_RS05755

19. Dimethyl sulfoxide reductase (Menaquinol), periplasmatic
   Dimethyl sulfoxide [periplasm] + Menaquinol 8 [cytosol] => Dimethyl sulfide [periplasm] + H2O [periplasm] + Menaquinone 8 [cytosol]

20. Ammonia-forming cytochrome c nitrite reductase, periplasmic (Menaquinol), periplasmatic
   2 H+ [periplasm] + 3 Menaquinol 8 [cytosol] + Nitrite [periplasm] => 2 H2O [periplasm] + 3 Menaquinone 8 [cytosol] + Ammonium [periplasm]

21. Nitrate reductase (Menaquinol-8), periplasmatic
   2 H+ [cytosol] + Menaquinol 8 [cytosol] + Nitrate [cytosol] => H2O [cytosol] + 2 H+ [periplasm] + Menaquinone 8 [cytosol] + Nitrite [cytosol]

22. Cytochrome c nitrite reductase, EC 1.7.2.2
   6 Ferricytochrome c + 2 H2O + Ammonium <=> 6 Ferrocytochrome C + 8 H+ + Nitrite  (cytosol)
   Genes: ECW26_RS18740

23. Respiratory nitrate reductase, periplasmic (Menaquinol), periplasmatic
   Menaquinol 8 [cytosol] + Nitrate [periplasm] => H2O [periplasm] + Menaquinone 8 [cytosol] + Nitrite [periplasm]

24. Ammonia-forming cytochrome c nitrite reductase, periplasmic (Ubiquinol), periplasmatic
   2 H+ [periplasm] + Nitrite [periplasm] + 3 Ubiquinol-8 [cytosol] => 2 H2O [periplasm] + Ammonium [periplasm] + 3 Ubiquinone-8 [cytosol]

25. Trimethylamine N-oxide reductase (menaquinol 8), EC 1.6.6.9
   H+ + Menaquinol 8 + Trimethylamine N-oxide => H2O + Menaquinone 8 + trimethylamine  (cytosol)
   Genes: ECW26_RS05745 and ECW26_RS05755 and ECW26_RS05750

26. Trimethylamine N-oxide reductase menaquinol 8 (extracellular) irreversible, periplasmatic
   H+ [periplasm] + Menaquinol 8 [cytosol] + Trimethylamine N-oxide [periplasm] => H2O [periplasm] + Menaquinone 8 [cytosol] + trimethylamine [periplasm]

27. Trimethylamine N-oxide reductase demethylmenaquinol 8 (extracellular), periplasmatic
   2-Demethylmenaquinol 8 [cytosol] + H+ [periplasm] + Trimethylamine N-oxide [periplasm] <=> 2-Demethylmenaquinone 8 [cytosol] + H2O [periplasm] + trimethylamine [periplasm]

28. Hydrogenase (Demethylmenaquinone-8: 2 protons), EC 1.12.99.6
   2-Demethylmenaquinone 8 + Hydrogen => 2-Demethylmenaquinol 8  (cytosol)
   Genes: (ECW26_RS14080 or ECW26_RS05250) and (ECW26_RS14070 or ECW26_RS05245)

29. Dimethyl sulfoxide reductase (Demethylmenaquinol 8), EC 1.8.5.3
   2-Demethylmenaquinol 8 + Dimethyl sulfoxide => 2-Demethylmenaquinone 8 + Dimethyl sulfide + H2O  (cytosol)
   Genes: ECW26_RS05755 and ECW26_RS05745 and ECW26_RS05750

30. NADH dehydrogenase (demethylmenaquinone-8 & 0 protons), EC 1.6.5.3
   2-Demethylmenaquinone 8 + H+ + NADH => 2-Demethylmenaquinol 8 + NAD+  (cytosol)
   Genes: ECW26_RS04675

31. Dimethyl sulfoxide reductase (2-demethylmenaquinone), periplasmatic
   2-Demethylmenaquinol 8 [cytosol] + Dimethyl sulfoxide [periplasm] => 2-Demethylmenaquinone 8 [cytosol] + Dimethyl sulfide [periplasm] + H2O [periplasm]

32. Trimethylamine N-oxide reductase (demethylmenaquinol 8), EC 1.6.6.9
   2-Demethylmenaquinol 8 + H+ + Trimethylamine N-oxide => 2-Demethylmenaquinone 8 + H2O + trimethylamine  (cytosol)
   Genes: ECW26_RS05755 and ECW26_RS05745 and ECW26_RS05750

33. NADH dehydrogenase (ubiquinone-8 ), EC 1.6.5.3
   H+ + NADH + Ubiquinone-8 => NAD+ + Ubiquinol-8  (cytosol)
   Genes: ECW26_RS04675

34. NADH dehydrogenase (ubiquinone-8 & 3.5 protons), periplasmatic
   4.5 H+ [cytosol] + NADH [cytosol] + Ubiquinone-8 [cytosol] => 3.5 H+ [periplasm] + NAD+ [cytosol] + Ubiquinol-8 [cytosol]

35. Nitrate reductase (Ubiquinol-8), periplasmatic
   2 H+ [cytosol] + Nitrate [cytosol] + Ubiquinol-8 [cytosol] => H2O [cytosol] + 2 H+ [periplasm] + Nitrite [cytosol] + Ubiquinone-8 [cytosol]

36. Respiratory nitrate reductase, periplasmic (Ubiquinol), periplasmatic
   Nitrate [periplasm] + Ubiquinol-8 [cytosol] => H2O [periplasm] + Nitrite [periplasm] + Ubiquinone-8 [cytosol]

Genes: ECW26_RS05750, ECW26_RS05745, ECW26_RS05755, ECW26_RS05565, ECW26_RS18095, ECW26_RS14080, ECW26_RS05250, ECW26_RS14070, ECW26_RS05245, ECW26_RS04675, ECW26_RS18740